De Novo Triacylglycerol Biosynthesis TG(20:0/22:5(4Z,7Z,10Z,13Z,16Z)/18:1(11Z)) (SMP0152925, PW154594)

Organism: Bos taurus
Category: Metabolite Pathway / Metabolic
Propagated by homology from SMP0019322

Reactions among these elements:
1. Dihydroxyacetone phosphate + NADH => Glycerol 3-phosphate + NAD; catalysed by Glycerol-3-phosphate dehydrogenase [NAD(+)], cytoplasmic (GPD1)
2. Eicosanoyl-CoA + Glycerol 3-phosphate => Coenzyme A + LysoPA(20:0/0:0); catalysed by Glycerol-3-phosphate acyltransferase (GNPAT)
3. LysoPA(20:0/0:0) + Osbondoyl-CoA => Coenzyme A + PA(20:0/22:5(4Z,7Z,10Z,13Z,16Z)); catalysed by 1-Acyl-sn-glycerol-3-phosphate acyltransferase (AGPAT1)
4. PA(20:0/22:5(4Z,7Z,10Z,13Z,16Z)) + Water => DG(20:0/22:5(4Z,7Z,10Z,13Z,16Z)/0:0) + Phosphate; catalysed by Phosphatidate phosphatase
5. DG(20:0/22:5(4Z,7Z,10Z,13Z,16Z)/0:0) + cis-Vaccenoyl-CoA => TG(20:0/22:5(4Z,7Z,10Z,13Z,16Z)/18:1(11Z)) + Coenzyme A; catalysed by Diacylglycerol O-acyltransferase

Proteins:
Glycerol-3-phosphate dehydrogenase [NAD(+)], cytoplasmic (GPD1, Q5EA88)

Metabolites:
cis-Vaccenoyl-CoA; Coenzyme A; DG(20:0/22:5(4Z,7Z,10Z,13Z,16Z)/0:0); Dihydroxyacetone phosphate; Eicosanoyl-CoA; Glycerol 3-phosphate; Hydrogen Ion; LysoPA(20:0/0:0); NAD; NADH; Osbondoyl-CoA; PA(20:0/22:5(4Z,7Z,10Z,13Z,16Z)); Phosphate; TG(20:0/22:5(4Z,7Z,10Z,13Z,16Z)/18:1(11Z)); Water

Description:
A triglyceride (TG, triacylglycerol, TAG, or triacylglyceride) is an ester derived from glycerol and three fatty acids. Triglycerides are the main constituents of body fat in humans and other animals, as well as vegetable fat. They are also present in the blood to enable the bidirectional transference of adipose fat and blood glucose from the liver, and are a major component of human skin oils. (Wikipedia) De novo biosynthesis of triglycerides is also known as the phosphatidic acid pathway, and it is mainly associated with the liver and adipose tissue. All membrane-localized enzymes are coloured dark green in the image. First, dihydroxyacetone phosphate (or glycerone phosphate) from glycolysis is used by the cytosolic enzyme glycerol-3-phosphate dehydrogenase [NAD(+)] to synthesize sn-glycerol 3-phosphate. Second, the mitochondrial outer membrane enzyme glycerol-3-phosphate acyltransferase esterifies an acyl-group to the sn-1 position of sn-glycerol 3-phosphate to form 1-acyl-sn-glycerol 3-phosphate (lysophosphatidic acid or LPA). The next three steps are localized to the endoplasmic reticulum membrane. The enzyme 1-acyl-sn-glycerol-3-phosphate acyltransferase converts LPA into phosphatidic acid (1,2-diacyl-sn-glycerol 3-phosphate) by esterifying an acyl-group to the sn-2 position of the glycerol backbone. Next, magnesium-dependent phosphatidate phosphatase catalyzes the conversion of phosphatidic acid into diacylglycerol. Last, the enzyme diacylglycerol O-acyltransferase synthesizes triacylglycerol from diacylglycerol and a fatty acyl-CoA.

References:
PMID 16305752, PMID 16276094, PMID 11860120, PMID 19393038, PMID 11827942, PMID 12077321